One subsystem of Bacillus_thermoamylovorans (opencobra/cobratoolbox), a genome-scale metabolic model of Caldibacillus thermoamylovorans: 26 reactions and 26 genes.

1. homoserine O-trans-acetylase, EC 2.3.1.31
   Acetyl-CoA + L-homoserine <=> CoA + O-Acetyl-L-homoserine  (cytosol)
   Genes: g.239847.CDS.994

2. O-acetylhomoserine (thiol)-lyase, EC 2.5.1.49
   O-Acetyl-L-homoserine + Hydrogen sulfide => H+ + acetate + L-homocysteine  (cytosol)
   Genes: g.239847.CDS.2753

3. O-Acetyl-L-homoserine acetate-lyase
   O-Acetyl-L-homoserine + Reduced thioredoxin + thiosulfate(2-) <=> H+ + acetate + L-homocysteine + Oxidized thioredoxin + Sulfite  (cytosol)
   Genes: g.239847.CDS.2753

4. cysteine synthase (Thiosulfate)
   Reduced thioredoxin + thiosulfate(2-) + O-Acetyl-L-serine <=> H+ + acetate + Oxidized thioredoxin + Sulfite + L-cysteine  (cytosol)
   Genes: g.239847.CDS.39

5. Cysteine Desulfhydrase, EC 4.4.1.1, 4.4.1.28, 4.4.1.8
   H2O + L-cysteine => Ammonium + pyruvate + Hydrogen sulfide  (cytosol)
   Genes: g.239847.CDS.2930 or g.239847.CDS.3677

6. cysteine synthase, EC 2.5.1.47, 2.5.1.65
   Hydrogen sulfide + O-Acetyl-L-serine => H+ + acetate + L-cysteine  (cytosol)
   Genes: g.239847.CDS.39

7. O-Acetyl-L-homoserine succinate-lyase (adding cysteine), EC 2.5.1.48
   O-Acetyl-L-homoserine + L-cysteine => H+ + acetate + L-cystathionine  (cytosol)
   Genes: g.239847.CDS.3557

8. cystathionine g-lyase, EC 4.4.1.1
   H2O + L-cystathionine => Ammonium + 2-Oxobutanoate + L-cysteine  (cytosol)
   Genes: g.239847.CDS.2930

9. O-succinylhomoserine lyase (elimination), reversible, EC 2.5.1.48, 4.2.99.9, 4.3.1
   H2O + O-Succinyl-L-homoserine <=> H+ + Ammonium + 2-Oxobutanoate + Succinate  (cytosol)
   Genes: g.239847.CDS.3557

10. O-succinylhomoserine lyase reversible
   L-cysteine + O-Succinyl-L-homoserine <=> H+ + Succinate + L-cystathionine  (cytosol)
   Genes: g.239847.CDS.3557

11. cystathionine b-lyase, EC 4.4.1.8
   H2O + L-cystathionine => Ammonium + pyruvate + L-homocysteine  (cytosol)
   Genes: g.239847.CDS.3677

12. cystathionine beta-synthase, EC 4.2.1.22
   L-homocysteine + L-serine => H2O + L-cystathionine  (cytosol)
   Genes: g.239847.CDS.2050 or g.239847.CDS.2050

13. 5-MethyltetrahydrofolateL-homocysteine S-methyltransferase
   L-homocysteine + 5-Methyltetrahydrofolate <=> H+ + 5,6,7,8-Tetrahydrofolate + L-methionine  (cytosol)
   Genes: g.239847.CDS.1406 or g.239847.CDS.1520

14. methionine adenosyltransferase, EC 2.5.1.6
   H2O + ATP + L-methionine => phosphate + Diphosphate + S-Adenosyl-L-methionine  (cytosol)
   Genes: g.239847.CDS.2384

15. S-Adenosyl-L-methionine DNA cytosine-5--methyltransferase
   S-Adenosyl-L-methionine + DNA cytosine => H+ + S-Adenosyl-L-homocysteine + DNA 5-methylcytosine  (cytosol)
   Genes: g.239847.CDS.2159

16. S-adenosylhomocysteine nucleosidase reversible, EC 3.2.2.9
   H2O + S-Adenosyl-L-homocysteine <=> Adenine + S-Ribosyl-L-homocysteine  (cytosol)
   Genes: g.239847.CDS.2563 and g.239847.CDS.2563

17. S-ribosylhomocysteine cleavage enzyme, EC 4.4.1.21
   S-Ribosyl-L-homocysteine => L-homocysteine + 4,5-dihydroxy-2,3-pentanedione  (cytosol)
   Genes: g.239847.CDS.2034

18. O-succinylhomoserine lyase (H2S), irreversible, EC 2.5.1.-, 2.5.1.48
   Hydrogen sulfide + O-Succinyl-L-homoserine => H+ + L-homocysteine + Succinate  (cytosol)
   Genes: g.239847.CDS.2753

19. sulfite reductase (NADPH2), EC 1.8.1.2
   3 H2O + 3 NADP+ + Hydrogen sulfide <=> 5 H+ + 3 NADPH + Sulfite  (cytosol)
   Genes: g.239847.CDS.94 and g.239847.CDS.951

20. homoserine O-succinyltransferase, EC 2.3.1.46
   Succinyl-CoA + L-homoserine => CoA + O-Succinyl-L-homoserine  (cytosol)
   Genes: g.239847.CDS.282

21. 3-Mercaptolactate:NAD+ oxidoreductase
   NAD+ + 3-Mercaptolactate <=> H+ + NADH + 3-mercaptopyruvate  (cytosol)
   Genes: g.239847.CDS.2506

22. 3-mercaptopyruvate sulfurtransferase, EC 2.8.1.2
   3-mercaptopyruvate + hydrogen cyanide => H+ + pyruvate + thiocyanate  (cytosol)
   Genes: g.239847.CDS.2148

23. RE3009
   (2R,3S,4R,5R)-5-(6-amino-9H-purin-9-yl)-4-hydroxy-2-({[(sulfonatooxy)phosphinato]oxy}methyl)oxolan-3-yl phosphate + Reduced thioredoxin => 2 H+ + adenosine 3',5'-bismonophosphate(4-) + Oxidized thioredoxin + Sulfite  (cytosol)
   Genes: (g.239847.CDS.223 or g.239847.CDS.1448) and (g.239847.CDS.223 or g.239847.CDS.1448)

24. Serine acetyltransferase (EC 2.3.1.30)
   Acetyl-CoA + L-serine => CoA + O-Acetyl-L-serine  (cytosol)
   Genes: g.239847.CDS.483

25. 2-keto-4-methylthiobutyrate transamination, EC 2.6.1.5, 2.6.1.57
   L-glutamate(1-) + 2-keto-4-methylthiobutyrate => 2-Oxoglutarate + L-methionine  (cytosol)
   Genes: g.239847.CDS.3064

26. L-serine ammonia-lyase Glycine, serine and threonine metabolism EC:4.3.1.17
   L-serine => Ammonium + pyruvate  (cytosol)
   Genes: (g.239847.CDS.1426 or g.239847.CDS.3190) and (g.239847.CDS.3361 or g.239847.CDS.1542)

Subsystem: Methionine and cysteine metabolism